Peptide metabolism in Streptococcus mutans TCI 86
Subsystem of AGORA2 Streptococcus mutans TCI 86, a genome-scale metabolic model of Streptococcus mutans TCI 86, version 2.01. It holds 18 reactions and 3 genes.

1. Hydrolysis of L-alanyl-L-aspartate, EC 3.4.11.23
   L-alanyl-L-aspartate + H2O <=> L-alanine + L-aspartate  (cytosol)
   Genes: (WP_019323310.1 or K5I_RS0106745) or K5I_RS0108045

2. Hydrolysis of L-alanyl-L-glutamine, EC 3.4.11.23
   L-alanyl-L-glutamine + H2O <=> L-alanine + L-glutamine  (cytosol)
   Genes: (K5I_RS0106745 or WP_019323310.1) or K5I_RS0108045

3. Hydrolysis of L-alanyl-L-glutamate, EC 3.4.11.23
   L-alanyl-L-glutamate + H2O <=> L-alanine + L-glutamate  (cytosol)
   Genes: (WP_019323310.1 or K5I_RS0106745) or K5I_RS0108045

4. Hydrolysis of L-alanylglycine, EC 3.4.11.23
   L-alanylglycine + H2O <=> L-alanine + Glycine  (cytosol)
   Genes: (WP_019323310.1 or K5I_RS0106745) or K5I_RS0108045

5. Hydrolysis of L-alanyl-L-histidine, EC 3.4.11.23
   L-alanyl-L-histidine + H2O <=> L-alanine + L-histidine  (cytosol)
   Genes: (K5I_RS0106745 or WP_019323310.1) or K5I_RS0108045

6. Hydrolysis of L-alanyl-L-leucine, EC 3.4.11.23
   L-alanyl-L-leucine + H2O <=> L-alanine + L-leucine  (cytosol)
   Genes: (WP_019323310.1 or K5I_RS0106745) or K5I_RS0108045

7. Hydrolysis of L-alanyl-L-threonine, EC 3.4.11.23
   L-alanyl-L-threonine + H2O <=> L-alanine + L-threonine  (cytosol)
   Genes: (K5I_RS0106745 or WP_019323310.1) or K5I_RS0108045

8. Hydrolysis of L-methionyl-L-alanine, EC 3.4.11.23
   H2O + L-methionyl-L-alanine <=> L-alanine + L-methionine  (cytosol)
   Genes: (K5I_RS0106745 or WP_019323310.1) or K5I_RS0108045

9. Hydrolysis of Glycyl-L-methionine, EC 3.4.11.23
   Glycyl-L-methionine + H2O <=> Glycine + L-methionine  (cytosol)
   Genes: (WP_019323310.1 or K5I_RS0106745) or K5I_RS0108045

10. Hydrolysis of Glycyl-L-asparagine, EC 3.4.11.23
   Glycyl-L-asparagine + H2O <=> L-asparagine + Glycine  (cytosol)
   Genes: (K5I_RS0106745 or WP_019323310.1) or K5I_RS0108045

11. Hydrolysis of Glycyl-L-aspartate, EC 3.4.11.23
   Glycyl-L-aspartate + H2O <=> L-aspartate + Glycine  (cytosol)
   Genes: (K5I_RS0106745 or WP_019323310.1) or K5I_RS0108045

12. Hydrolysis of Glycyl-L-glutamine, EC 3.4.11.23
   Glycyl-L-glutamine + H2O <=> L-glutamine + Glycine  (cytosol)
   Genes: (K5I_RS0106745 or WP_019323310.1) or K5I_RS0108045

13. Hydrolysis of Glycyl-L-glutamate, EC 3.4.11.23
   Glycyl-L-glutamate + H2O <=> L-glutamate + Glycine  (cytosol)
   Genes: (K5I_RS0106745 or WP_019323310.1) or K5I_RS0108045

14. Hydrolysis of Glycylleucine, EC 3.4.11.2
   Glycylleucine + H2O <=> Glycine + L-leucine  (cytosol)
   Genes: (WP_019323310.1 or K5I_RS0106745) or K5I_RS0108045

15. Hydrolysis of Glycylphenylalanine, EC 3.4.11.2
   Glycylphenylalanine + H2O <=> Glycine + L-phenylalanine  (cytosol)
   Genes: (WP_019323310.1 or K5I_RS0106745) or K5I_RS0108045

16. Hydrolysis of Prolylglycine, EC 3.4.13.18
   Glycylproline + H2O <=> Glycine + L-proline  (cytosol)
   Genes: (WP_019323310.1 or K5I_RS0106745) or K5I_RS0108045

17. Hydrolysis of Glycyl-L-tyrosine, EC 3.4.11.23
   Glycyl-L-tyrosine + H2O <=> Glycine + L-tyrosine  (cytosol)
   Genes: (K5I_RS0106745 or WP_019323310.1) or K5I_RS0108045

18. Gly-Cys aminopeptidase
   Gly-Cys + H2O => L-cysteine + Glycine  (cytosol)
   Genes: (K5I_RS0106745 or WP_019323310.1) or K5I_RS0108045